fll2_transposed_filled_constrained (YahyaFarooqi/AntiGEM): Membrane Lipid Metabolism
Organism: Bacillus subtilis subsp. subtilis str. 168
17 reactions and 10 genes.
The model file names no subsystems; reactions are grouped by the subsystem or pathway that their identifiers have in BiGG, VMH, KEGG or MetaCyc, so a group may be only a fragment of its pathway.

1. Acetyl-CoA C-acyltransferase (butanoyl-CoA) (r) (ACACT2r), EC 2.3.1.9, 2.3.1.16
   Acetyl-CoA + Butanoyl-CoA → 3-Oxohexanoyl-CoA + CoA  (cytosol)
   Genes: fadA
   Rhea 31114, 31113; KEGG R01177; MetaNetX MNXR95196

2. 3-hydroxyacyl-CoA dehydrogenase (3-oxohexanoyl-CoA) (HACD2), EC 1.1.1.35, 1.1.1.211
   3-Oxohexanoyl-CoA + H+ + NADH → (S)-3-Hydroxyhexanoyl-CoA + NAD+  (cytosol)
   Genes: fadN
   Rhea 31145, 31144; KEGG R04748; MetaNetX MNXR100543

3. 3-hydroxyacyl-CoA dehydratase (3-hydroxyhexanoyl-CoA) (ECOAH2), EC 4.2.1.17, 4.2.1.74
   (S)-3-Hydroxyhexanoyl-CoA → H2O + Trans-Hex-2-enoyl-CoA  (cytosol)
   Genes: fadB or ldeF
   Rhea 30548, 30547; KEGG R04749; MetaNetX MNXR97886

4. Acetyl-CoA C-acyltransferase (hexanoyl-CoA) (r) (ACACT3r), EC 2.3.1.9
   Acetyl-CoA + Hexanoyl-CoA (n-C6:0CoA) → 3-Oxooctanoyl-CoA + CoA  (cytosol)
   Genes: fadA
   MetaNetX MNXR95197

5. 3-hydroxyacyl-CoA dehydrogenase (3-oxooctanoyl-CoA) (HACD3), EC 1.1.1.35, 1.1.1.211
   3-Oxooctanoyl-CoA + H+ + NADH → (S)-3-Hydroxyoctanoyl-CoA + NAD+  (cytosol)
   Genes: fadN
   Rhea 31196, 31198; KEGG R04745; MetaNetX MNXR100544

6. 3-hydroxyacyl-CoA dehydratase (3-hydroxyoctanoyl-CoA) (ECOAH3), EC 4.2.1.17, 4.2.1.74
   (S)-3-Hydroxyoctanoyl-CoA → H2O + Trans-Oct-2-enoyl-CoA  (cytosol)
   Genes: ldeF or fadB
   Rhea 31202, 31200; KEGG R04746; MetaNetX MNXR97888

7. Acetyl-CoA C-acyltransferase (octanoyl-CoA) (r) (ACACT4r), EC 2.3.1.9, 2.3.1.16
   Acetyl-CoA + Octanoyl-CoA (n-C8:0CoA) → 3-Oxodecanoyl-CoA + CoA  (cytosol)
   Genes: fadA
   Rhea 31087, 31089; KEGG R03778; MetaNetX MNXR95198

8. 3-hydroxyacyl-CoA dehydrogenase (3-oxodecanoyl-CoA) (HACD4), EC 1.1.1.35, 1.1.1.211
   3-Oxodecanoyl-CoA + H+ + NADH → (S)-3-Hydroxydecanoyl-CoA + NAD+  (cytosol)
   Genes: fadN
   Rhea 31190, 31187; KEGG R04743; MetaNetX MNXR100545

9. 3-hydroxyacyl-CoA dehydratase (3-hydroxydecanoyl-CoA) (ECOAH4), EC 4.2.1.17, 4.2.1.74
   (S)-3-Hydroxydecanoyl-CoA → Trans-Dec-2-enoyl-CoA + H2O  (cytosol)
   Genes: ldeF or fadB
   Rhea 31193, 31191; KEGG R04744; MetaNetX MNXR97889

10. Acetyl-CoA C-acyltransferase (tetradecanoyl-CoA) (r) (ACACT7r), EC 2.3.1.9, 2.3.1.16, 2.3.1.155
   Acetyl-CoA + Tetradecanoyl-CoA (n-C14:0CoA) → 3-Oxohexadecanoyl-CoA + CoA  (cytosol)
   Genes: fadA
   Rhea 18163, 18164; KEGG R03991; MetaNetX MNXR95203

11. 3-hydroxyacyl-CoA dehydrogenase (3-oxohexadecanoyl-CoA) (HACD7), EC 1.1.1.35, 1.1.1.211
   3-Oxohexadecanoyl-CoA + H+ + NADH → (S)-3-Hydroxyhexadecanoyl-CoA + NAD+  (cytosol)
   Genes: fadN
   Rhea 31161, 31160; KEGG R04737; MetaNetX MNXR100548

12. 3-hydroxyacyl-CoA dehydratase (3-hydroxyhexadecanoyl-CoA) (ECOAH7), EC 4.2.1.17, 4.2.1.74
   (S)-3-Hydroxyhexadecanoyl-CoA → H2O + Trans-Hexadec-2-enoyl-CoA  (cytosol)
   Genes: ldeF or fadB
   Rhea 31163, 31166; KEGG R04738; MetaNetX MNXR97892

13. Acetyl-CoA C-acetyltransferase (ACACT1r), EC 2.3.1.9
   2 Acetyl-CoA → Acetoacetyl-CoA + CoA  (cytosol)
   Genes: mmgA
   Rhea 21038, 21037; KEGG R00238; MetaNetX MNXR95194

14. Acetyl-CoA carboxylase (ACCOAC), EC 6.4.1.2
   Acetyl-CoA + ATP + Bicarbonate → ADP + H+ + Malonyl CoA + Phosphate  (cytosol)
   Genes: accA and accD and accB and accC and birA
   Rhea 11308, 11311; KEGG R00742; MetaNetX MNXR95219

15. 3-hydroxyacyl-CoA dehydrogenase (3-oxododecanoyl-CoA) (HACD5), EC 1.1.1.35, 1.1.1.211
   3-Oxododecanoyl-CoA + H+ + NADH → (S)-3-Hydroxydodecanoyl-CoA + NAD+  (cytosol)
   Genes: fadN
   Rhea 31182, 31181; KEGG R04741; MetaNetX MNXR100546

16. 3-hydroxyacyl-CoA dehydrogenase (3-oxotetradecanoyl-CoA) (HACD6), EC 1.1.1.35, 1.1.1.211
   3-Oxotetradecanoyl-CoA + H+ + NADH → (S)-3-Hydroxytetradecanoyl-CoA + NAD+  (cytosol)
   Genes: fadN
   Rhea 31169, 31167; KEGG R04739; MetaNetX MNXR100547

17. 3-hydroxyacyl-CoA dehydratase (3-hydroxytetradecanoyl-CoA) (ECOAH6), EC 4.2.1.17, 4.2.1.74
   (S)-3-Hydroxytetradecanoyl-CoA → H2O + Trans-Tetradec-2-enoyl-CoA  (cytosol)
   Genes: ldeF or fadB
   Rhea 31173, 31171; KEGG R04740; MetaNetX MNXR97891